EMBL GEMs Rhizobium leguminosarum bv trifolii WSM1689: Carbohydrates and related molecules
Organism: Rhizobium leguminosarum bv trifolii WSM1689
10 reactions and 8 genes.
The model file names no subsystems; reactions are grouped by the subsystem or pathway that their identifiers have in BiGG, VMH, KEGG or MetaCyc, so a group may be only a fragment of its pathway.

1. Aldehyde dehydrogenase  propanal  NAD
   H2O + NAD+ + Propanal → 2 H+ + NADH + Propionate (n-C3:0)  (cytosol)
   Genes: WP_025394844.1

2. Aldehyde dehydrogenase  aminoacetaldehyde  NAD
   H2O + NAD+ + Aminoacetaldehyde → Glycine + H+ + NADH  (cytosol)
   Genes: WP_025394844.1

3. Aldehyde dehydrogenase  hexanal  NAD, EC 1.2.1.3, 1.2.1.36, 1.2.1.48
   H2O + NAD+ + Hexanal → 2 H+ + Hexanoate (n-C6:0) + NADH  (cytosol)
   Genes: WP_025394844.1

4. FORAMD, EC 3.5.1.49
   H2O + Formamide → Formate + Ammonium  (cytosol)
   Genes: WP_025397494.1 or WP_025398329.1

5. Glyoxalate carboligase, EC 4.1.1.47
   2 Glyoxylate + H+ → CO2 + 2 Hydroxy 3 oxopropanoate  (cytosol)
   Genes: WP_025396606.1

6. 2 hydroxy 3 oxopropionate reductase  NAD, EC 1.1.1, 1.1.1.60
   (R)-Glycerate + NAD+ ⇌ H+ + NADH + 2 Hydroxy 3 oxopropanoate  (cytosol)
   Genes: WP_025394870.1

7. Inositol catabolic reactions  lumped
   ATP + 2-Inosose → ADP + Dihydroxyacetone phosphate + 2 H+ + Malonate semialdehyde  (cytosol)

8. Alpha N arabinofuranosidase
   3 H2O + Alpha L Arabinan → 3 L-Arabinose  (extracellular space)
   Genes: WP_025397819.1

9. Maltodextrin glucosidase  dextrin
   2 H2O + Dextrin → 2 D-Glucose  (cytosol)
   Genes: WP_025395663.1

10. Tartrate decarboxylase, EC 4.1.1.73
   H+ + L-tartrate → CO2 + (R)-Glycerate  (cytosol)
   Genes: WP_025397126.1